Biosynthesis of cofactors - Stutzerimonas stutzeri DSM 4166 (part 2 of 2)
KEGG pathway psr01240
Organism: Stutzerimonas stutzeri DSM 4166 (Prokaryotes > Bacteria > other Gammaproteobacteria > Stutzerimonas)
Derived from the reference map by orthology, which does not show that the pathway is active here.

## Pyrimidine ribonucleotide biosynthesis, UMP => UDP/UTP,CDP/CTP (module M00052, complete in this genome)
(3) UTP => CTP. ATP + UTP + Ammonia <=> ADP + Orthophosphate + CTP (R00571, EC 6.3.4.2). Catalysed by CTP synthase: pyrG (PSTAA_1578). Alternatively: ATP + UTP + L-Glutamine + H2O <=> ADP + Orthophosphate + CTP + L-Glutamate (R00573, EC 6.3.4.2). Catalysed by CTP synthase: pyrG.
(4) CTP <=> CDP. ATP + CDP <=> ADP + CTP (R00570, EC 2.7.4.6). Catalysed by nucleoside-diphosphate kinase: ndk.

## NAD biosynthesis, aspartate => quinolinate => NAD (module M00115, complete in this genome)
(1) L-Aspartate => Iminoaspartate. L-Aspartate + Oxygen <=> Iminoaspartate + Hydrogen peroxide (R00481, EC 1.4.3.16). Catalysed by L-aspartate oxidase: nadB (PSTAA_1185).
(2) Iminoaspartate => Quinolinate. Quinolinate + 2 H2O + Orthophosphate <=> Iminoaspartate + Glycerone phosphate (R04292, EC 2.5.1.72). Catalysed by quinolinate synthase: nadA (PSTAA_2918).
(3) Quinolinate => Nicotinate D-ribonucleotide. Nicotinate D-ribonucleotide + Diphosphate + CO2 <=> Quinolinate + 5-Phospho-alpha-D-ribose 1-diphosphate (R03348, EC 2.4.2.19). Catalysed by nicotinate-nucleotide pyrophosphorylase (carboxylating): nadC (PSTAA_3728).
(4) Nicotinate D-ribonucleotide => Deamino-NAD+. ATP + Nicotinate D-ribonucleotide <=> Diphosphate + Deamino-NAD+ (R03005, EC 2.7.7.18). Catalysed by nicotinate-nucleotide adenylyltransferase: nadD (PSTAA_3867).
(5) Deamino-NAD+ => NAD+. ATP + Deamino-NAD+ + Ammonia <=> AMP + Diphosphate + NAD+ (R00189, EC 6.3.1.5). Catalysed by NAD+ synthase: nadE (PSTAA_1858).

## Pantothenate biosynthesis, valine/L-aspartate => pantothenate (module M00119, complete in this genome)
(1) L-Valine <=> 3-Methyl-2-oxobutanoic acid. L-Valine + 2-Oxoglutarate <=> 3-Methyl-2-oxobutanoic acid + L-Glutamate (R01214, EC 2.6.1.42). Catalysed by branched-chain amino acid aminotransferase: ilvE (PSTAA_3944).
(2) 3-Methyl-2-oxobutanoic acid => 2-Dehydropantoate. 5,10-Methylenetetrahydrofolate + 3-Methyl-2-oxobutanoic acid + H2O <=> Tetrahydrofolate + 2-Dehydropantoate (R01226, EC 2.1.2.11). Catalysed by 3-methyl-2-oxobutanoate hydroxymethyltransferase: PSTAA_3459.
(3) 2-Dehydropantoate => (R)-Pantoate. (R)-Pantoate + NADP+ <=> 2-Dehydropantoate + NADPH + H+ (R02472, EC 1.1.1.169). Catalysed by 2-dehydropantoate 2-reductase: panE-1 (PSTAA_2056), panE-2 (PSTAA_3321).
(4) New starting compound: L-Aspartate => beta-Alanine. L-Aspartate <=> beta-Alanine + CO2 (R00489, EC 4.1.1.11). Catalysed by aspartate 1-decarboxylase: PSTAA_3461.
(5) (R)-Pantoate + beta-Alanine => Pantothenate. ATP + (R)-Pantoate + beta-Alanine <=> AMP + Diphosphate + Pantothenate (R02473, EC 6.3.2.1). Catalysed by pantoate--beta-alanine ligase: panC (PSTAA_3460).

## Biotin biosynthesis, pimeloyl-ACP/CoA => biotin (module M00123, complete in this genome)
(1) Pimeloyl-[acyl-carrier protein] => 8-Amino-7-oxononanoate. Pimeloyl-[acyl-carrier protein] + L-Alanine <=> 8-Amino-7-oxononanoate + Acyl-carrier protein + CO2 (R10124, EC 2.3.1.47). Catalysed by 8-amino-7-oxononanoate synthase: bioF (PSTAA_3958).
(2) New starting compound: Pimeloyl-CoA => 8-Amino-7-oxononanoate. Pimeloyl-CoA + L-Alanine <=> 8-Amino-7-oxononanoate + CoA + CO2 (R03210, EC 2.3.1.47). Catalysed by 8-amino-7-oxononanoate synthase: bioF.
(3) 8-Amino-7-oxononanoate => 7,8-Diaminononanoate. S-Adenosyl-L-methionine + 8-Amino-7-oxononanoate <=> S-Adenosyl-4-methylthio-2-oxobutanoate + 7,8-Diaminononanoate (R03231, EC 2.6.1.62). Catalysed by adenosylmethionine---8-amino-7-oxononanoate aminotransferase: bioA (PSTAA_4093).
(4) 7,8-Diaminononanoate => Dethiobiotin. ATP + 7,8-Diaminononanoate + CO2 <=> ADP + Orthophosphate + Dethiobiotin (R03182, EC 6.3.3.3). Catalysed by dethiobiotin synthetase: bioD (PSTAA_3955).
(5) Dethiobiotin => Biotin. Dethiobiotin + Sulfur donor + 2 S-Adenosyl-L-methionine + 2 e- + 2 H+ <=> Biotin + 2 L-Methionine + 2 5'-Deoxyadenosine (R01078, EC 2.8.1.6). Catalysed by biotin synthase: bioB (PSTAA_3959).

## Molybdenum cofactor biosynthesis, GTP => molybdenum cofactor (module M00880, complete in this genome)
(1) GTP => (8S)-3',8-Cyclo-7,8-dihydroguanosine 5'-triphosphate. GTP + S-Adenosyl-L-methionine + Reduced acceptor <=> (8S)-3',8-Cyclo-7,8-dihydroguanosine 5'-triphosphate + 5'-Deoxyadenosine + L-Methionine + Acceptor (R09394, EC 4.1.99.22). Catalysed by GTP 3',8-cyclase: moaA (PSTAA_0846), moaA2 (PSTAA_1884).
(2) (8S)-3',8-Cyclo-7,8-dihydroguanosine 5'-triphosphate => Precursor Z. (8S)-3',8-Cyclo-7,8-dihydroguanosine 5'-triphosphate + H2O <=> Precursor Z + Diphosphate (R11372, EC 4.6.1.17). Catalysed by cyclic pyranopterin monophosphate synthase: moaC (PSTAA_1132).
(3) Precursor Z => Molybdopterin. Precursor Z + 2 Thiocarboxy-[sulfur-carrier protein] <=> Molybdopterin + 2 Sulfur-carrier protein (R09395, EC 2.8.1.12). Catalysed by molybdopterin synthase catalytic subunit: moaE (PSTAA_1134).
(4) Molybdopterin => Adenylated molybdopterin. ATP + Molybdopterin <=> Diphosphate + Adenylated molybdopterin (R09726, EC 2.7.7.75). Catalysed by molybdopterin adenylyltransferase: moaB2 (PSTAA_0847).
(5) Adenylated molybdopterin => Molybdoenzyme molybdenum cofactor. Adenylated molybdopterin + Molybdate <=> Molybdoenzyme molybdenum cofactor + AMP + H2O (R09735, EC 2.10.1.1). Catalysed by molybdopterin molybdotransferase: moeA1 (PSTAA_0848).

## Adenine ribonucleotide biosynthesis, IMP => ADP,ATP (module M00049, complete in this genome)
(1) IMP => N6-(1,2-Dicarboxyethyl)-AMP. GTP + IMP + L-Aspartate <=> GDP + Orthophosphate + N6-(1,2-Dicarboxyethyl)-AMP (R01135, EC 6.3.4.4). Catalysed by adenylosuccinate synthase: purA (PSTAA_3756).
(2) N6-(1,2-Dicarboxyethyl)-AMP => AMP. N6-(1,2-Dicarboxyethyl)-AMP <=> Fumarate + AMP (R01083, EC 4.3.2.2). Catalysed by adenylosuccinate lyase: purB (PSTAA_2334).
(3) AMP => ADP. ATP + AMP <=> 2 ADP (R00127, EC 2.7.4.3). Catalysed by adenylate kinase: adk (PSTAA_2866).
(4) ADP => ATP. ATP + NDP <=> ADP + Nucleoside triphosphate (R00331, EC 2.7.4.6). Catalysed by nucleoside-diphosphate kinase: ndk.

## Lipoic acid biosynthesis, plants and bacteria, octanoyl-ACP => dihydrolipoyl-E2/H (module M00881, complete in this genome)
(1) Octanoyl-[acp] => [Lipoyl-carrier protein E2]-N6-octanoyl-L-lysine. Octanoyl-[acp] + Lipoyl-carrier protein E2 <=> [Lipoyl-carrier protein E2]-N6-octanoyl-L-lysine + Acyl-carrier protein (R12427, EC 2.3.1.181). Catalysed by lipoyl(octanoyl) transferase: lipB (PSTAA_3858).
(2) [Lipoyl-carrier protein E2]-N6-octanoyl-L-lysine => Enzyme N6-(dihydrolipoyl)lysine. [Lipoyl-carrier protein E2]-N6-octanoyl-L-lysine + [Fe-S] cluster scaffold protein carrying a [4Fe-4S]2+ cluster + 2 S-Adenosyl-L-methionine + 2 Reduced [2Fe-2S] ferredoxin + 8 H+ <=> Enzyme N6-(dihydrolipoyl)lysine + [Fe-S] cluster scaffold protein + 2 Hydrogen sulfide + 4 Fe2+ + 2 L-Methionine + 2 5'-Deoxyadenosine + 2 Oxidized [2Fe-2S] ferredoxin (R12423, EC 2.8.1.8). Catalysed by lipoyl synthase: lipA (PSTAA_3857).
(3) From the substrate of step 1: Octanoyl-[acp] => [Glycine cleavage system H]-N6-octanoyl-L-lysine. Octanoyl-[acp] + Glycine cleavage system H <=> [Glycine cleavage system H]-N6-octanoyl-L-lysine + Acyl-carrier protein (R12428, EC 2.3.1.181). Catalysed by lipoyl(octanoyl) transferase: lipB.
(4) [Glycine cleavage system H]-N6-octanoyl-L-lysine => Dihydrolipoylprotein. [Glycine cleavage system H]-N6-octanoyl-L-lysine + [Fe-S] cluster scaffold protein carrying a [4Fe-4S]2+ cluster + 2 S-Adenosyl-L-methionine + 2 Reduced [2Fe-2S] ferredoxin + 8 H+ <=> Dihydrolipoylprotein + [Fe-S] cluster scaffold protein + 2 Hydrogen sulfide + 4 Fe2+ + 2 L-Methionine + 2 5'-Deoxyadenosine + 2 Oxidized [2Fe-2S] ferredoxin (R12424, EC 2.8.1.8). Catalysed by lipoyl synthase: lipA.

## Glutathione biosynthesis, glutamate => glutathione (module M00118, complete in this genome)
(1) L-Glutamate => gamma-L-Glutamyl-L-cysteine. ATP + L-Glutamate + L-Cysteine <=> ADP + Orthophosphate + gamma-L-Glutamyl-L-cysteine (R00894, EC 6.3.2.2). Catalysed by glutamate---cysteine ligase: gshA (PSTAA_0327).
(2) gamma-L-Glutamyl-L-cysteine => Glutathione. ATP + gamma-L-Glutamyl-L-cysteine + Glycine <=> ADP + Orthophosphate + Glutathione (R00497, EC 6.3.2.3). Catalysed by glutathione synthase: gshB (PSTAA_4104).

## Thiamine biosynthesis, prokaryotes, AIR (+ DXP/glycine) => TMP/TPP (module M00895, partly present)
(1) Sulfur-carrier protein => Adenylyl-[sulfur-carrier protein]. Reaction R07459. No gene is listed for this step.
(2) Adenylyl-[sulfur-carrier protein] => Thiocarboxy-[sulfur-carrier protein]. [Enzyme]-S-sulfanylcysteine + Adenylyl-[sulfur-carrier protein] + Reduced acceptor <=> AMP + Thiocarboxy-[sulfur-carrier protein] + [Enzyme]-cysteine + Acceptor (R07461, EC 2.8.1.4). Catalysed by tRNA uracil 4-sulfurtransferase: thiI (PSTAA_0407).
(3) New starting compound: Glycine => Iminoglycine. Glycine + Oxygen <=> Iminoglycine + Hydrogen peroxide (R07463, EC 1.4.3.19). Catalysed by glycine oxidase: PSTAA_0938.
(4) 1-Deoxy-D-xylulose 5-phosphate + Iminoglycine + Thiocarboxy-[sulfur-carrier protein] => 2-[(2R,5Z)-2-Carboxy-4-methylthiazol-5(2H)-ylidene]ethyl phosphate. 1-Deoxy-D-xylulose 5-phosphate + Iminoglycine + Thiocarboxy-[sulfur-carrier protein] <=> 2-[(2R,5Z)-2-Carboxy-4-methylthiazol-5(2H)-ylidene]ethyl phosphate + Sulfur-carrier protein + 2 H2O (R10247, EC 2.8.1.10). Catalysed by thiazole synthase: thiG (PSTAA_4134).
(5) 2-[(2R,5Z)-2-Carboxy-4-methylthiazol-5(2H)-ylidene]ethyl phosphate => 2-(2-Carboxy-4-methylthiazol-5-yl)ethyl phosphate. Reaction R09977. No gene is listed for this step.
(6) New starting compound: Aminoimidazole ribotide => 4-Amino-2-methyl-5-(phosphooxymethyl)pyrimidine. Aminoimidazole ribotide + S-Adenosyl-L-methionine <=> 4-Amino-2-methyl-5-(phosphooxymethyl)pyrimidine + 5'-Deoxyadenosine + L-Methionine + Formate + CO (R03472, EC 4.1.99.17). Catalysed by phosphomethylpyrimidine synthase: thiC (PSTAA_3925).
(7) 4-Amino-2-methyl-5-(phosphooxymethyl)pyrimidine => 4-Amino-5-hydroxymethyl-2-methylpyrimidine diphosphate. ATP + 4-Amino-2-methyl-5-(phosphooxymethyl)pyrimidine <=> ADP + 4-Amino-5-hydroxymethyl-2-methylpyrimidine diphosphate (R04509, EC 2.7.4.7). Catalysed by hydroxymethylpyrimidine/phosphomethylpyrimidine kinase: thiD (PSTAA_3839).
(8) 4-Amino-5-hydroxymethyl-2-methylpyrimidine diphosphate + 2-(2-Carboxy-4-methylthiazol-5-yl)ethyl phosphate => Thiamin monophosphate. 4-Amino-5-hydroxymethyl-2-methylpyrimidine diphosphate + 2-(2-Carboxy-4-methylthiazol-5-yl)ethyl phosphate <=> Thiamin monophosphate + Diphosphate + CO2 (R10712, EC 2.5.1.3). Catalysed by thiamine-phosphate pyrophosphorylase: thiE (PSTAA_3840).
(9) Thiamin monophosphate => Thiamin diphosphate. ATP + Thiamin monophosphate <=> ADP + Thiamin diphosphate (R00617, EC 2.7.4.16). Catalysed by thiamine-monophosphate kinase: thiL (PSTAA_0780).

## De novo pyrimidine biosynthesis, glutamine (+ PRPP) => UMP (module M00051, partly present)
(1) L-Glutamine => Carbamoyl phosphate. 2 ATP + L-Glutamine + HCO3- + H2O <=> 2 ADP + Orthophosphate + L-Glutamate + Carbamoyl phosphate (R00575, EC 6.3.5.5). Catalysed by carbamoyl-phosphate synthase large subunit: carB (PSTAA_3486); carbamoyl-phosphate synthase small subunit: carA (PSTAA_3487).
(2) Carbamoyl phosphate => N-Carbamoyl-L-aspartate. Carbamoyl phosphate + L-Aspartate <=> Orthophosphate + N-Carbamoyl-L-aspartate (R01397, EC 2.1.3.2). Catalysed by aspartate carbamoyltransferase catalytic subunit: pyrB (PSTAA_4109).
(3) N-Carbamoyl-L-aspartate => (S)-Dihydroorotate. (S)-Dihydroorotate + H2O <=> N-Carbamoyl-L-aspartate (R01993, EC 3.5.2.3). Catalysed by dihydroorotase: pyrC-1 (PSTAA_1163), pyrC-2 (PSTAA_4110).
(4) (S)-Dihydroorotate => Orotate. (S)-Dihydroorotate + Quinone <=> Orotate + Hydroquinone (R01868, EC 1.3.5.2). Catalysed by dihydroorotate dehydrogenase: pyrD (PSTAA_2499).
(5) Orotate + 5-Phospho-alpha-D-ribose 1-diphosphate => Orotidine 5'-phosphate. Orotidine 5'-phosphate + Diphosphate <=> Orotate + 5-Phospho-alpha-D-ribose 1-diphosphate (R01870, EC 2.4.2.10). Catalysed by orotate phosphoribosyltransferase: pyrE (PSTAA_0519).
(6) Orotidine 5'-phosphate => UMP. Orotidine 5'-phosphate <=> UMP + CO2 (R00965, EC 4.1.1.23). Catalysed by orotidine-5'-phosphate decarboxylase: pyrF (PSTAA_2705).

## C1-unit interconversion, prokaryotes (module M00140, partly present)
(1) Tetrahydrofolate => 5,10-Methylenetetrahydrofolate. 5,10-Methylenetetrahydrofolate + Glycine + H2O <=> Tetrahydrofolate + L-Serine (R00945, EC 2.1.2.1). Catalysed by glycine hydroxymethyltransferase: glyA (PSTAA_0902).
(2) 5,10-Methylenetetrahydrofolate <=> 5,10-Methenyltetrahydrofolate. 5,10-Methylenetetrahydrofolate + NADP+ <=> 5,10-Methenyltetrahydrofolate + NADPH (R01220, EC 1.5.1.5). Catalysed by methylenetetrahydrofolate dehydrogenase (NADP+) / methenyltetrahydrofolate cyclohydrolase: folD (PSTAA_2085).
(3) 5,10-Methenyltetrahydrofolate <=> 10-Formyltetrahydrofolate. 5,10-Methenyltetrahydrofolate + H2O <=> 10-Formyltetrahydrofolate + H+ (R01655, EC 3.5.4.9). Catalysed by methylenetetrahydrofolate dehydrogenase (NADP+) / methenyltetrahydrofolate cyclohydrolase: folD.
(4) 10-Formyltetrahydrofolate => Tetrahydrofolate. Reaction R00943. No gene is listed for this step.

## Further reactions
Cobyrinate => Cob(II)yrinate a,c diamide. Cobyrinate + 2 L-Glutamine + 2 ATP + 2 H2O <=> Cob(II)yrinate a,c diamide + 2 L-Glutamate + 2 ADP + 2 Orthophosphate (R05815, EC 6.3.5.11). Catalysed by cobyrinic acid a,c-diamide synthase: cobB (PSTAA_1324).
1,4-Dihydroxy-2-naphthoyl-CoA => 1,4-Dihydroxy-2-naphthoate. 1,4-Dihydroxy-2-naphthoyl-CoA + H2O <=> 1,4-Dihydroxy-2-naphthoate + CoA (R07262, EC 3.1.2.28). Catalysed by 1,4-dihydroxy-2-naphthoyl-CoA hydrolase: PSTAA_1923.
Hydrogenobyrinate => Hydrogenobyrinate a,c diamide. Hydrogenobyrinate + 2 L-Glutamine + 2 ATP + 2 H2O <=> Hydrogenobyrinate a,c diamide + 2 Orthophosphate + 2 L-Glutamate + 2 ADP (R05224, EC 6.3.5.9). Catalysed by cobyrinic acid a,c-diamide synthase: cobB.
Hydrogenobyrinate a,c diamide => Cob(II)yrinate a,c diamide. Hydrogenobyrinate a,c diamide + Cobalt ion + ATP + H2O <=> Cob(II)yrinate a,c diamide + Orthophosphate + ADP + H+ (R05227, EC 6.6.1.2). Catalysed by cobaltochelatase CobN: cobN (PSTAA_1814).
1,4-Dihydroxy-2-naphthoate + all-trans-Polyprenyl diphosphate => Demethylmenaquinol. all-trans-Polyprenyl diphosphate + 1,4-Dihydroxy-2-naphthoate <=> Demethylmenaquinol + Diphosphate + CO2 (R10757, EC 2.5.1.74). Catalysed by 1,4-dihydroxy-2-naphthoate polyprenyltransferase: PSTAA_3232.
Demethylmenaquinol => Menaquinol. Demethylmenaquinol + S-Adenosyl-L-methionine <=> Menaquinol + S-Adenosyl-L-homocysteine (R09736, EC 2.1.1.163). Catalysed by demethylmenaquinone methyltransferase / 2-methoxy-6-polyprenyl-1,4-benzoquinol methylase: ubiE.
Coproporphyrin III => Fe-coproporphyrin III. Fe-coproporphyrin III + 2 H+ <=> Coproporphyrin III + Fe2+ (R11329, EC 4.99.1.9). Catalysed by protoporphyrin/coproporphyrin ferrochelatase: hemH.
Glycine => 5-Aminolevulinate. Succinyl-CoA + Glycine <=> 5-Aminolevulinate + CoA + CO2 (R00830, EC 2.3.1.37). Catalysed by 5-aminolevulinate synthase: PSTAA_2412.
D-Glucose 1-phosphate => UDP-glucose. UTP + D-Glucose 1-phosphate <=> Diphosphate + UDP-glucose (R00289, EC 2.7.7.9). Catalysed by UTP--glucose-1-phosphate uridylyltransferase: galU (PSTAA_2143).
L-Gulonate => L-Gulono-1,4-lactone. L-Gulono-1,4-lactone + H2O <=> L-Gulonate (R02933, EC 3.1.1.17). Catalysed by gluconolactonase: gnl (PSTAA_1650).
D-4'-Phosphopantothenate => (R)-4'-Phosphopantothenoyl-L-cysteine. CTP + D-4'-Phosphopantothenate + L-Cysteine <=> CMP + Diphosphate + (R)-4'-Phosphopantothenoyl-L-cysteine (R04231, EC 6.3.2.5). Catalysed by phosphopantothenoylcysteine decarboxylase / phosphopantothenate---cysteine ligase: coaBC (PSTAA_0525).
(R)-4'-Phosphopantothenoyl-L-cysteine => Pantetheine 4'-phosphate. (R)-4'-Phosphopantothenoyl-L-cysteine <=> Pantetheine 4'-phosphate + CO2 (R03269, EC 4.1.1.36). Catalysed by phosphopantothenoylcysteine decarboxylase / phosphopantothenate---cysteine ligase: coaBC.
Pantetheine 4'-phosphate => Dephospho-CoA. ATP + Pantetheine 4'-phosphate <=> Diphosphate + Dephospho-CoA (R03035, EC 2.7.7.3). Catalysed by pantetheine-phosphate adenylyltransferase: coaD (PSTAA_4153).
Dephospho-CoA => CoA. ATP + Dephospho-CoA <=> ADP + CoA (R00130, EC 2.7.1.24). Catalysed by dephospho-CoA kinase: coaE (PSTAA_1019).
3-Aminopropanal => beta-Alanine. 3-Aminopropanal + NAD+ + H2O <=> beta-Alanine + NADH + H+ (R00904, EC 1.2.1.3). Catalysed by aldehyde dehydrogenase (NAD+): PSTAA_3772.
8-Amino-7-(carboxyamino)nonanoate => Dethiobiotin. 8-Amino-7-(carboxyamino)nonanoate + ATP <=> Dethiobiotin + ADP + Orthophosphate (R12934, EC 6.3.3.3). Catalysed by dethiobiotin synthetase: bioD.
Siroheme => 12,18-Didecarboxysiroheme. Siroheme <=> 12,18-Didecarboxysiroheme + 2 CO2 (R12000, EC 4.1.1.111). Catalysed by siroheme decarboxylase: nirH (PSTAA_3620), nirG (PSTAA_3621), nirL (PSTAA_3622), nirD (PSTAA_3623).
Chorismate => 4-Amino-4-deoxychorismate. Chorismate + L-Glutamine <=> 4-Amino-4-deoxychorismate + L-Glutamate (R01716, EC 2.6.1.85). Catalysed by para-aminobenzoate synthetase component I: pabB (PSTAA_2060).
4-Amino-4-deoxychorismate => 4-Aminobenzoate. 4-Amino-4-deoxychorismate <=> 4-Aminobenzoate + Pyruvate (R05553, EC 4.1.3.38). Catalysed by 4-amino-4-deoxychorismate lyase: pabC (PSTAA_2740).
Phylloquinone => Phylloquinol. Phylloquinone + NADH + H+ <=> Phylloquinol + NAD+ (R03816, EC 1.6.5.2). Catalysed by NAD(P)H dehydrogenase (quinone): PSTAA_1654; NAD(P)H dehydrogenase (quinone): wrbA (PSTAA_1828), PSTAA_2843, PSTAA_2963.
Heme => Heme O. Heme + H2O + trans,trans-Farnesyl diphosphate <=> Heme O + Diphosphate (R07411, EC 2.5.1.141). Catalysed by heme o synthase: cyoE-1 (PSTAA_4326).
Heme O => Heme A. Heme O + H2O + 2 Acceptor <=> Heme A + 2 Reduced acceptor (R07412, EC 1.17.99.9). Catalysed by heme a synthase: PSTAA_4325.
GTP => 7,8-Dihydroneopterin 3'-triphosphate. GTP + H2O <=> 7,8-Dihydroneopterin 3'-triphosphate + Formate (R00424, EC 3.5.4.16). Catalysed by GTP cyclohydrolase IA: folE-1, folE.
7,8-Dihydroneopterin 3'-triphosphate => 6-Pyruvoyltetrahydropterin. 7,8-Dihydroneopterin 3'-triphosphate <=> 6-Pyruvoyltetrahydropterin + Triphosphate (R04286, EC 4.2.3.12). Catalysed by 6-pyruvoyltetrahydropterin/6-carboxytetrahydropterin synthase: PSTAA_2343.
4-Methyl-5-(2-phosphooxyethyl)thiazole + 4-Amino-5-hydroxymethyl-2-methylpyrimidine diphosphate => Thiamin monophosphate. 4-Amino-5-hydroxymethyl-2-methylpyrimidine diphosphate + 4-Methyl-5-(2-phosphooxyethyl)thiazole <=> Diphosphate + Thiamin monophosphate (R03223, EC 2.5.1.3). Catalysed by thiamine-phosphate pyrophosphorylase: thiE.
Menaquinone => Menaquinol. Menaquinone + H+ + NADH <=> Menaquinol + NAD+ (R02964, EC 1.6.5.2). Catalysed by NAD(P)H dehydrogenase (quinone): PSTAA_1654; NAD(P)H dehydrogenase (quinone): wrbA, PSTAA_2843, PSTAA_2963.
NAD+ => NADP+. ATP + NAD+ <=> ADP + NADP+ (R00104, EC 2.7.1.23). Catalysed by NAD+ kinase: ppnK (PSTAA_2528).
Dihydrofolate <=> Folate. Dihydrofolate + NAD+ <=> Folate + NADH + H+ (R02235, EC 1.5.1.3). Catalysed by dihydrofolate reductase: folA.
Folate => Tetrahydrofolate. Tetrahydrofolate + 2 NAD+ <=> Folate + 2 NADH + 2 H+ (R00937, EC 1.5.1.3). Catalysed by dihydrofolate reductase: folA.
Tetrahydrofolate <=> THF-L-glutamate. ATP + Tetrahydrofolate + L-Glutamate <=> ADP + Orthophosphate + THF-L-glutamate (R00942, EC 6.3.2.17). Catalysed by dihydrofolate synthase / folylpolyglutamate synthase: folC.
Folate => Tetrahydrofolate. Tetrahydrofolate + 2 NADP+ <=> Folate + 2 NADPH + 2 H+ (R00940, EC 1.5.1.3). Catalysed by dihydrofolate reductase: folA.
Dihydrofolate <=> Folate. Dihydrofolate + NADP+ <=> Folate + NADPH + H+ (R02236, EC 1.5.1.3). Catalysed by dihydrofolate reductase: folA.
4-Amino-5-hydroxymethyl-2-methylpyrimidine => 4-Amino-2-methyl-5-(phosphooxymethyl)pyrimidine. ATP + 4-Amino-5-hydroxymethyl-2-methylpyrimidine <=> ADP + 4-Amino-2-methyl-5-(phosphooxymethyl)pyrimidine (R03471, EC 2.7.1.49). Catalysed by hydroxymethylpyrimidine/phosphomethylpyrimidine kinase: thiD.
Enzyme N6-(dihydrolipoyl)lysine <=> Enzyme N6-(lipoyl)lysine. Enzyme N6-(dihydrolipoyl)lysine + NAD+ <=> Enzyme N6-(lipoyl)lysine + NADH + H+ (R07618, EC 1.8.1.4). Catalysed by dihydrolipoyl dehydrogenase: lpdG (PSTAA_1903).
L-Methionine => S-Adenosyl-L-methionine. Orthophosphate + Diphosphate + S-Adenosyl-L-methionine <=> ATP + L-Methionine + H2O (R00177, EC 2.5.1.6). Catalysed by S-adenosylmethionine synthetase: metK (PSTAA_4076).
Nicotinate => Nicotinate D-ribonucleotide. Nicotinate D-ribonucleotide + Diphosphate + ADP + Orthophosphate <=> Nicotinate + 5-Phospho-alpha-D-ribose 1-diphosphate + ATP + H2O + H+ (R01724, EC 6.3.4.21). Catalysed by nicotinate phosphoribosyltransferase: pncB1 (PSTAA_3289).
Cob(I)alamin => Cobamide coenzyme. ATP + Cob(I)alamin <=> Triphosphate + Cobamide coenzyme (R01492, EC 2.5.1.17). Catalysed by cob(I)alamin adenosyltransferase: PSTAA_3323; cob(I)alamin adenosyltransferase: cobO.
3-(4-Hydroxyphenyl)pyruvate => Homogentisate. 3-(4-Hydroxyphenyl)pyruvate + Oxygen <=> Homogentisate + CO2 (R02521, EC 1.13.11.27). Catalysed by 4-hydroxyphenylpyruvate dioxygenase: hpd (PSTAA_0812).
L-Cysteine => [Enzyme]-S-sulfanylcysteine. [Enzyme]-cysteine + L-Cysteine <=> [Enzyme]-S-sulfanylcysteine + L-Alanine (R07460, EC 2.8.1.7). Catalysed by cysteine desulfurase: nifS (PSTAA_1383), iscS (PSTAA_3204).
Reduced FMN => Dimethylbenzimidazole. Reduced FMN + Oxygen <=> Dimethylbenzimidazole + D-Erythrose 4-phosphate + H2O (R09083, EC 1.13.11.79). Catalysed by 5,6-dimethylbenzimidazole synthase: PSTAA_1325.
7,8-Dihydrobiopterin => Tetrahydrobiopterin. Tetrahydrobiopterin + NADP+ <=> 7,8-Dihydrobiopterin + NADPH + H+ (R11765, EC 1.5.1.3). Catalysed by dihydrofolate reductase: folA.
THF-polyglutamate <=> THF-polyglutamate. ATP + THF-polyglutamate(n) + L-Glutamate <=> ADP + Orthophosphate + THF-polyglutamate(n+1) (R04241, EC 6.3.2.17). Catalysed by dihydrofolate synthase / folylpolyglutamate synthase: folC.

## Other genes on the map
PSTAA_3608: conserved hypothetical protein [K24843]

## Modules complete in this genome
Riboflavin biosynthesis, plants and bacteria, GTP => riboflavin/FMN/FAD (M00125)
Tetrahydrofolate biosynthesis, GTP => THF (M00126)
Adenine ribonucleotide biosynthesis, IMP => ADP,ATP (M00049)
Pyrimidine ribonucleotide biosynthesis, UMP => UDP/UTP,CDP/CTP (M00052)
NAD biosynthesis, aspartate => quinolinate => NAD (M00115)
Ubiquinone biosynthesis, prokaryotes, chorismate (+ polyprenyl-PP) => ubiquinol (M00117)
Glutathione biosynthesis, glutamate => glutathione (M00118)
Pantothenate biosynthesis, valine/L-aspartate => pantothenate (M00119)
Heme biosynthesis, plants and bacteria, glutamate => heme (M00121)
Cobalamin biosynthesis, cobyrinate a,c-diamide => cobalamin (M00122)
Biotin biosynthesis, pimeloyl-ACP/CoA => biotin (M00123)
Pyridoxal phosphate biosynthesis, erythrose-4P => pyridoxal-P (M00124)
Pimeloyl-ACP biosynthesis, BioC-BioH pathway, malonyl-ACP => pimeloyl-ACP (M00572)
Siroheme biosynthesis, glutamyl-tRNA => siroheme (M00846)
Lipoic acid biosynthesis, plants and bacteria, octanoyl-ACP => dihydrolipoyl-E2/H (M00881)
Molybdenum cofactor biosynthesis, GTP => molybdenum cofactor (M00880)
Ubiquinone biosynthesis, O2-independent, prokaryotes, chorismate (+ polyprenyl-PP) => ubiquinol (M00989)
